CS_bin_18_pep (JianfengLiu1/Biohydrogen_GEMs_iMeta): Intracellular demand
Organism: an organism or community that the file does not name
1 reaction.
The model file names no subsystems; reactions are grouped by the subsystem or pathway that their identifiers have in BiGG, VMH, KEGG or MetaCyc, so a group may be only a fragment of its pathway.

Boundary reactions, cytosol, leaves the system: 4-Hydroxy-benzyl alcohol.